# Metabolic pathways - Nocardia sputorum (part 7 of 9)
KEGG pathway nspu01100
Organism: Nocardia sputorum (Prokaryotes > Bacteria > Actinomycetota > Nocardia)
Derived from the reference map by orthology, which does not show that the pathway is active here.

## Further reactions
* 3-Sulfino-L-alanine <=> Hypotaurine. 3-Sulfino-L-alanine <=> Hypotaurine + CO2 (R02466, EC 4.1.1.15). Catalysed by glutamate decarboxylase: gadA.
* Taurine <=> L-Cysteate. L-Cysteate <=> Taurine + CO2 (R01682, EC 4.1.1.15). Catalysed by glutamate decarboxylase: gadA.
* Taurine <=> Sulfoacetaldehyde. Taurine + 2-Oxoglutarate <=> Sulfoacetaldehyde + L-Glutamate (R01684, EC 2.6.1.55). Catalysed by taurine---2-oxoglutarate transaminase: IFM12276_23530.
* Phosphoenolpyruvate <=> Pyruvate. Nucleoside triphosphate + Pyruvate <=> NDP + Phosphoenolpyruvate (R02320, EC 2.7.1.40). Catalysed by pyruvate kinase: IFM12276_43350.
* Phosphoenolpyruvate <=> Enolpyruvoyl-2-diphospho-5'-guanosine. Phosphoenolpyruvate + GTP <=> Enolpyruvoyl-2-diphospho-5'-guanosine + Diphosphate (R12646, EC 2.7.7.105). Catalysed by 2-phospho-L-lactate/phosphoenolpyruvate guanylyltransferase: cofC.
* Enolpyruvoyl-2-diphospho-5'-guanosine <=> Dehydro coenzyme F420-0. Enolpyruvoyl-2-diphospho-5'-guanosine + 7,8-Didemethyl-8-hydroxy-5-deazariboflavin <=> GMP + Dehydro coenzyme F420-0 (R12648, EC 2.7.8.28). Catalysed by LPPG:FO 2-phospho-L-lactate transferase: cofD.
* Dehydro coenzyme F420-0 <=> Coenzyme F420-0. Coenzyme F420-0 + FMN <=> Dehydro coenzyme F420-0 + Reduced FMN (R12720, EC 1.3.8.17). Catalysed by dehydro coenzyme F420 reductase / coenzyme F420-0:L-glutamate ligase / coenzyme F420-1:gamma-L-glutamate ligase: fbiB.
* Oxaloacetate <=> L-Aspartate. L-Aspartate + H2O + Oxygen <=> Oxaloacetate + Ammonia + Hydrogen peroxide (R00357, EC 1.4.3.16). Catalysed by L-aspartate oxidase: IFM12276_43700.
* 2-Oxoglutarate <=> Succinyl-CoA. 2-Oxoglutarate + CoA + NAD+ <=> Succinyl-CoA + CO2 + NADH + H+ (R08549, EC 1.2.1.105). Catalysed by dihydrolipoyl dehydrogenase: IFM12276_29780, IFM12276_58840; multifunctional 2-oxoglutarate metabolism enzyme: IFM12276_08670.
* D-Glutamate <=> D-Glutamine. D-Glutamine + H2O <=> D-Glutamate + Ammonia (R01579, EC 3.5.1.2). Catalysed by phosphoribosylformylglycinamidine synthase subunit PurQ / glutaminase: purQ.
* Lanosterol <=> 4,4-Dimethyl-5alpha-cholesta-8,14,24-trien-3beta-ol. Lanosterol + 6 Reduced ferredoxin + 6 H+ + 3 Oxygen <=> 4,4-Dimethyl-5alpha-cholesta-8,14,24-trien-3beta-ol + Formate + 6 Oxidized ferredoxin + 4 H2O (R12323, EC 1.14.15.36). Catalysed by sterol 14alpha-demethylase: cyp51.
* 5'-Methylthioadenosine <=> 5'-S-Methyl-5'-thioinosine. 5'-Methylthioadenosine + H2O <=> 5'-S-Methyl-5'-thioinosine + Ammonia (R09660, EC 3.5.4.31). Catalysed by 5-methylthioadenosine/S-adenosylhomocysteine deaminase: IFM12276_30220.
* 2-Methylpropanoyl-CoA <=> 2-Methylprop-2-enoyl-CoA. 2-Methylpropanoyl-CoA + Acceptor <=> 2-Methylprop-2-enoyl-CoA + Reduced acceptor (R02661, EC 1.3.8.5, 1.3.8.7). Catalysed by acyl-CoA dehydrogenase: IFM12276_01300, IFM12276_11490, acd_1, IFM12276_19890, acd_2, IFM12276_30720, acd_3, IFM12276_37070, IFM12276_50760, fadE13; short-chain 2-methylacyl-CoA dehydrogenase: IFM12276_04660.
* 2-Methylprop-2-enoyl-CoA <=> (S)-3-Hydroxyisobutyryl-CoA. 2-Methylprop-2-enoyl-CoA + H2O <=> (S)-3-Hydroxyisobutyryl-CoA (R04224, EC 4.2.1.17). Catalysed by enoyl-CoA hydratase: paaG_4, IFM12276_18220, paaG_5, echA14, IFM12276_52120; 3-hydroxyacyl-CoA dehydrogenase / enoyl-CoA hydratase / 3-hydroxybutyryl-CoA epimerase: IFM12276_66880.
* (S)-3-Hydroxyisobutyrate <=> (S)-Methylmalonate semialdehyde. (S)-3-Hydroxyisobutyrate + NAD+ <=> (S)-Methylmalonate semialdehyde + NADH + H+ (R05066, EC 1.1.1.31). Catalysed by 3-hydroxyisobutyrate dehydrogenase: IFM12276_52130.
* (S)-Methylmalonate semialdehyde <=> Propanoyl-CoA. (S)-Methylmalonate semialdehyde + CoA + NAD+ <=> Propanoyl-CoA + CO2 + NADH + H+ (R00935, EC 1.2.1.27). Catalysed by malonate-semialdehyde dehydrogenase (acetylating) / methylmalonate-semialdehyde dehydrogenase: mmsA, IFM12276_52170.
* (S)-Methylmalonate semialdehyde <=> Methylmalonate. (S)-Methylmalonate semialdehyde + NAD+ + H2O <=> Methylmalonate + NADH + H+ (R03869, EC 1.2.1.3). Catalysed by aldehyde dehydrogenase (NAD+): IFM12276_35540, IFM12276_61290.
* 2-Methylpropanoyl-CoA <=> [Dihydrolipoyllysine-residue (2-methylpropanoyl)transferase] S-(2-methylpropanoyl)dihydrolipoyllysine. 2-Methylpropanoyl-CoA + Enzyme N6-(dihydrolipoyl)lysine <=> CoA + [Dihydrolipoyllysine-residue (2-methylpropanoyl)transferase] S-(2-methylpropanoyl)dihydrolipoyllysine (R02662, EC 2.3.1.168). Catalysed by 2-oxoisovalerate dehydrogenase E2 component (dihydrolipoyl transacylase): IFM12276_52320.
* Phenylpyruvate <=> 2-Hydroxyphenylacetate. Phenylpyruvate + Oxygen <=> 2-Hydroxyphenylacetate + CO2 (R01372, EC 1.13.11.27). Catalysed by 4-hydroxyphenylpyruvate dioxygenase: IFM12276_56340.
* 2-Phenylacetamide <=> Phenylacetic acid. 2-Phenylacetamide + H2O <=> Phenylacetic acid + Ammonia (R02540, EC 3.5.1.4). Catalysed by amidase: amiB2_1 (IFM12276_00760), amiB2_2 (IFM12276_35660), amiB2_3 (IFM12276_39090), IFM12276_47490, amiE_2 (IFM12276_47510), IFM12276_50840.
* Phenylacetic acid <=> Phenylacetaldehyde. Phenylacetaldehyde + NAD+ + H2O <=> Phenylacetic acid + NADH + H+ (R02536, EC 1.2.1.5). Catalysed by aldehyde dehydrogenase (NAD(P)+): IFM12276_64900.
* Phenylacetic acid <=> Phenylacetaldehyde. Phenylacetaldehyde + NADP+ + H2O <=> Phenylacetic acid + NADPH + H+ (R02537, EC 1.2.1.5). Catalysed by aldehyde dehydrogenase (NAD(P)+): IFM12276_64900.
* Maleylpyruvate <=> 3-Fumarylpyruvate (R03868, EC 5.2.1.4). Catalysed by maleylpyruvate isomerase: IFM12276_66240.
* L-Phenylalanine <=> 2-Phenylacetamide. L-Phenylalanine + Oxygen <=> 2-Phenylacetamide + CO2 (R00698, EC 1.11.1.21). Catalysed by catalase-peroxidase: katG2 (IFM12276_29600).
* L-Phenylalanine <=> L-Tyrosine. Tetrahydrobiopterin + L-Phenylalanine + Oxygen <=> Dihydrobiopterin + L-Tyrosine + H2O (R01795, EC 1.14.16.1). Catalysed by phenylalanine-4-hydroxylase: IFM12276_53640.
* Novobiocic acid <=> Demethyldecarbamoylnovobiocin. Novobiocic acid + dTDP-5-dimethyl-L-lyxose <=> Demethyldecarbamoylnovobiocin + dTDP (R06770, EC 2.4.1.302). Catalysed by L-demethylnoviosyl transferase: IFM12276_32170.
* 4-Hydroxyphenylacetaldehyde <=> 4-Hydroxyphenylacetate. 4-Hydroxyphenylacetaldehyde + NAD+ + H2O <=> 4-Hydroxyphenylacetate + NADH + H+ (R02695, EC 1.2.1.5). Catalysed by aldehyde dehydrogenase (NAD(P)+): IFM12276_64900.
* 4-Hydroxyphenylacetaldehyde <=> 4-Hydroxyphenylacetate. 4-Hydroxyphenylacetaldehyde + NADP+ + H2O <=> 4-Hydroxyphenylacetate + NADPH + H+ (R02697, EC 1.2.1.5). Catalysed by aldehyde dehydrogenase (NAD(P)+): IFM12276_64900.
* Mandelonitrile <=> Prunasin. Prunasin + H2O <=> Mandelonitrile + D-Glucose (R02558, EC 3.2.1.21). Catalysed by beta-glucosidase: IFM12276_28750; beta-glucosidase: IFM12276_26150, IFM12276_28970, IFM12276_32870.
* Prunasin <=> Amygdalin. Prunasin + D-Glucose <=> Amygdalin + H2O (R02985, EC 3.2.1.21). Catalysed by beta-glucosidase: IFM12276_28750; beta-glucosidase: IFM12276_26150, IFM12276_28970, IFM12276_32870.
* Quercetin <=> Isoquercitrin. Isoquercitrin + H2O <=> Quercetin + beta-D-Glucose (R13065, EC 3.2.1.21). Catalysed by beta-glucosidase: IFM12276_28750; beta-glucosidase: IFM12276_26150, IFM12276_28970, IFM12276_32870.
* 4-Coumaryl alcohol <=> p-Hydroxyphenyl lignin (R04007, EC 1.11.1.21). Catalysed by catalase-peroxidase: katG2.
* Coniferyl alcohol <=> Guaiacyl lignin (R02596, EC 1.11.1.21). Catalysed by catalase-peroxidase: katG2.
* Sinapyl alcohol <=> Syringyl lignin (R03919, EC 1.11.1.21). Catalysed by catalase-peroxidase: katG2.
* Itaconate <=> Itaconyl-CoA. ATP + Itaconate + CoA <=> ADP + Orthophosphate + Itaconyl-CoA (R02404, EC 6.2.1.5). Catalysed by succinyl-CoA synthetase alpha subunit: sucD; succinyl-CoA synthetase beta subunit: sucC.
* 2-Deoxy-5-keto-D-gluconic acid 6-phosphate <=> 2-Deoxy-5-keto-D-gluconic acid. 2-Deoxy-5-keto-D-gluconic acid + ATP <=> 2-Deoxy-5-keto-D-gluconic acid 6-phosphate + ADP (R05661, EC 2.7.1.92). Catalysed by 5-dehydro-2-deoxygluconokinase: iolC (IFM12276_14160).
* D-Fructose 6-phosphate <=> D-Fructose 1,6-bisphosphate. Diphosphate + D-Fructose 6-phosphate <=> Orthophosphate + D-Fructose 1,6-bisphosphate (R00764, EC 2.7.1.90). Catalysed by ATP-dependent phosphofructokinase / diphosphate-dependent phosphofructokinase: pfkA.
* GTP <=> GMP. GTP + H2O <=> GMP + Diphosphate (R00426, EC 3.6.1.9). Catalysed by nucleoside triphosphate diphosphatase: IFM12276_06430.
* GTP <=> Guanosine 3'-diphosphate 5'-triphosphate. ATP + GTP <=> AMP + Guanosine 3'-diphosphate 5'-triphosphate (R00429, EC 2.7.6.5). Catalysed by GTP diphosphokinase / guanosine-3',5'-bis(diphosphate) 3'-diphosphatase: relA (IFM12276_19000).
* Guanosine 3'-diphosphate 5'-triphosphate <=> Guanosine 3',5'-bis(diphosphate). Guanosine 3'-diphosphate 5'-triphosphate + H2O <=> Guanosine 3',5'-bis(diphosphate) + Orthophosphate (R03409, EC 3.6.1.11, 3.6.1.40). Catalysed by exopolyphosphatase / guanosine-5'-triphosphate,3'-diphosphate pyrophosphatase: IFM12276_06640, IFM12276_57580.
* Guanosine 3',5'-bis(diphosphate) <=> GDP. Guanosine 3',5'-bis(diphosphate) + H2O <=> GDP + Diphosphate (R00336, EC 3.1.7.2). Catalysed by GTP diphosphokinase / guanosine-3',5'-bis(diphosphate) 3'-diphosphatase: relA.
* GDP <=> GTP. GTP + Pyruvate <=> GDP + Phosphoenolpyruvate (R00430, EC 2.7.1.40). Catalysed by pyruvate kinase: IFM12276_43350.
* GTP <=> 3',5'-Cyclic GMP. GTP <=> 3',5'-Cyclic GMP + Diphosphate (R00434, EC 4.6.1.1). Catalysed by adenylate cyclase: IFM12276_04350, IFM12276_06970, IFM12276_61510; adenylate cyclase, class 2: IFM12276_32410, IFM12276_40240, IFM12276_62460.
* Guanosine <=> Guanine. Guanosine + H2O <=> Guanine + D-Ribose (R01677, EC 3.2.2.1). Catalysed by purine nucleosidase: IFM12276_36550.
* Guanine <=> GMP. GMP + Diphosphate <=> Guanine + 5-Phospho-alpha-D-ribose 1-diphosphate (R01229, EC 2.4.2.8). Catalysed by hypoxanthine phosphoribosyltransferase: hpt (IFM12276_00720).
* Xanthosine <=> Xanthine. Xanthosine + H2O <=> Xanthine + D-Ribose (R02143, EC 3.2.2.1). Catalysed by purine nucleosidase: IFM12276_36550.
* Xanthine <=> Xanthosine 5'-phosphate. Xanthosine 5'-phosphate + Diphosphate <=> Xanthine + 5-Phospho-alpha-D-ribose 1-diphosphate (R02142, EC 2.4.2.8). Catalysed by hypoxanthine phosphoribosyltransferase: hpt.
* Xanthosine 5'-phosphate <=> Xanthosine. Xanthosine 5'-phosphate + H2O <=> Xanthosine + Orthophosphate (R02719, EC 3.1.3.5). Catalysed by 5'-nucleotidase: IFM12276_37340; 5'-nucleotidase: nagD.
* Xanthosine <=> Xanthine. Xanthosine + Orthophosphate <=> Xanthine + alpha-D-Ribose 1-phosphate (R02297, EC 2.4.2.1). Catalysed by purine-nucleoside phosphorylase: IFM12276_53340.
* dGTP <=> dGMP. dGTP + H2O <=> dGMP + Diphosphate (R01855, EC 3.6.1.-). Catalysed by XTP/dITP diphosphohydrolase: rdgB (IFM12276_51400).
* dGTP <=> Deoxyguanosine. dGTP + H2O <=> Deoxyguanosine + Triphosphate (R01856, EC 3.1.5.1). Catalysed by dGTPase: IFM12276_47270.
* Deoxyguanosine <=> dGMP. dGMP + H2O <=> Deoxyguanosine + Orthophosphate (R01968, EC 3.1.3.5). Catalysed by 5'-nucleotidase: IFM12276_37340; 5'-nucleotidase: nagD.
* Deoxyguanosine <=> Guanine. Deoxyguanosine + Orthophosphate <=> Guanine + 2-Deoxy-D-ribose 1-phosphate (R01969, EC 2.4.2.1). Catalysed by purine-nucleoside phosphorylase: IFM12276_53340.
* Dihydrofolate <=> Folate. Dihydrofolate + NAD+ <=> Folate + NADH + H+ (R02235, EC 1.5.1.3). Catalysed by dihydrofolate reductase: folA.
* Folate <=> Tetrahydrofolate. Tetrahydrofolate + 2 NAD+ <=> Folate + 2 NADH + 2 H+ (R00937, EC 1.5.1.3). Catalysed by dihydrofolate reductase: folA.
* Tetrahydrofolate <=> 10-Formyltetrahydrofolate. 10-Formyltetrahydrofolate + H2O <=> Formate + Tetrahydrofolate (R00944, EC 3.5.1.10). Catalysed by formyltetrahydrofolate deformylase: purU (IFM12276_57850).
* Folinic acid <=> 5,10-Methenyltetrahydrofolate. ATP + Folinic acid + H+ <=> ADP + Orthophosphate + 5,10-Methenyltetrahydrofolate (R02301, EC 6.3.3.2). Catalysed by 5-formyltetrahydrofolate cyclo-ligase: IFM12276_05760.
* Tetrahydrofolate <=> 10-Formyltetrahydrofolate. L-Methionyl-tRNA + 10-Formyltetrahydrofolate <=> Tetrahydrofolate + N-Formylmethionyl-tRNA (R03940, EC 2.1.2.9). Catalysed by methionyl-tRNA formyltransferase: fmt (IFM12276_20340).
* Tetrahydrofolate <=> 5,10-Methenyltetrahydrofolate. 5'-Phosphoribosylglycinamide + 5,10-Methenyltetrahydrofolate + H2O <=> 5'-Phosphoribosyl-N-formylglycinamide + Tetrahydrofolate (R04326, EC 2.1.2.2). Catalysed by phosphoribosylglycinamide formyltransferase 1: purN.
* Folate <=> Tetrahydrofolate. Tetrahydrofolate + 2 NADP+ <=> Folate + 2 NADPH + 2 H+ (R00940, EC 1.5.1.3). Catalysed by dihydrofolate reductase: folA.
* Dihydrofolate <=> Folate. Dihydrofolate + NADP+ <=> Folate + NADPH + H+ (R02236, EC 1.5.1.3). Catalysed by dihydrofolate reductase: folA.
* L-Methionine <=> Methanethiol. O-Acetyl-L-homoserine + Methanethiol <=> L-Methionine + Acetate (R00651, EC 2.5.1.49). Catalysed by O-acetylhomoserine (thiol)-lyase: IFM12276_46660.
* Thiosulfate <=> Sulfite. Thiosulfate + Cyanide ion <=> Sulfite + Thiocyanate (R01931, EC 2.8.1.1). Catalysed by thiosulfate/3-mercaptopyruvate sulfurtransferase: IFM12276_03060, IFM12276_24950, IFM12276_24960, sseA.
* Adenylyl sulfate <=> P1,P4-Bis(5'-adenosyl)tetraphosphate. Adenylyl sulfate + ATP <=> Sulfate + P1,P4-Bis(5'-adenosyl)tetraphosphate (R01618, EC 2.7.7.53). Catalysed by ATP adenylyltransferase: IFM12276_18600.
* AMP <=> Adenosine. ATP + Adenosine <=> ADP + AMP (R00185, EC 2.7.1.20). Catalysed by adenosine kinase: IFM12276_45150.
* Adenosine <=> Adenine. Adenosine + H2O <=> Adenine + D-Ribose (R01245, EC 3.2.2.1). Catalysed by purine nucleosidase: IFM12276_36550.
* Adenosine <=> Adenine. Adenosine + Orthophosphate <=> Adenine + alpha-D-Ribose 1-phosphate (R01561, EC 2.4.2.1). Catalysed by purine-nucleoside phosphorylase: IFM12276_53340; purine-nucleoside/S-methyl-5'-thioadenosine phosphorylase / adenosine deaminase: IFM12276_44390.
* AMP <=> Adenine. AMP + Diphosphate <=> Adenine + 5-Phospho-alpha-D-ribose 1-diphosphate (R00190, EC 2.4.2.7). Catalysed by adenine phosphoribosyltransferase: apt (IFM12276_18910).
* P1,P4-Bis(5'-adenosyl)tetraphosphate <=> ADP. ADP + ATP <=> Orthophosphate + P1,P4-Bis(5'-adenosyl)tetraphosphate (R00126, EC 2.7.7.53). Catalysed by ATP adenylyltransferase: IFM12276_18600.
* ATP <=> AMP. ATP + H2O <=> AMP + Diphosphate (R00087, EC 3.6.1.9). Catalysed by nucleoside triphosphate diphosphatase: IFM12276_06430.
* ATP <=> 3',5'-Cyclic AMP. ATP <=> 3',5'-Cyclic AMP + Diphosphate (R00089, EC 4.6.1.1). Catalysed by adenylate cyclase: IFM12276_04350, IFM12276_06970, IFM12276_61510; adenylate cyclase, class 2: IFM12276_32410, IFM12276_40240, IFM12276_62460.
* 3',5'-Cyclic AMP <=> AMP. 3',5'-Cyclic AMP + H2O <=> AMP (R00191, EC 3.1.4.53). Catalysed by 3',5'-cyclic-AMP phosphodiesterase: cpdA_1 (IFM12276_04310), cpdA_2 (IFM12276_06490).
* dATP <=> dADP. dATP + Pyruvate <=> dADP + Phosphoenolpyruvate (R01138, EC 2.7.1.40). Catalysed by pyruvate kinase: IFM12276_43350.
* dADP <=> dAMP. ATP + dAMP <=> ADP + dADP (R01547, EC 2.7.4.3). Catalysed by adenylate kinase: adk.
* dAMP <=> Deoxyadenosine. dAMP + H2O <=> Deoxyadenosine + Orthophosphate (R02088, EC 3.1.3.5). Catalysed by 5'-nucleotidase: IFM12276_37340; 5'-nucleotidase: nagD.
* Deoxyadenosine <=> Deoxyinosine. Deoxyadenosine + H2O <=> Deoxyinosine + Ammonia (R02556, EC 3.5.4.4). Catalysed by adenosine deaminase: add.
* Deoxyadenosine <=> Adenine. Deoxyadenosine + Orthophosphate <=> Adenine + 2-Deoxy-D-ribose 1-phosphate (R02557, EC 2.4.2.1). Catalysed by purine-nucleoside phosphorylase: IFM12276_53340.
* Dimethyl sulfone <=> Methanesulfonic acid. Dimethyl sulfone + 2 Reduced FMN + 2 Oxygen <=> Methanesulfonic acid + Formaldehyde + 2 FMN + 2 H2O (R10203, EC 1.14.14.35). Catalysed by dimethylsulfone monooxygenase: IFM12276_60810.
* Methanesulfonic acid <=> Sulfite. Methanesulfonic acid + Reduced FMN + Oxygen <=> FMN + Sulfite + H2O + Formaldehyde (R10206, EC 1.14.14.34, 1.14.14.5). Catalysed by FMN reductase: IFM12276_50660, IFM12276_60790; alkanesulfonate monooxygenase: IFM12276_27230, IFM12276_29080, ssuD_3 (IFM12276_38200), ssuD_4 (IFM12276_38210).
* L-Methionine <=> L-Methionine S-oxide. L-Methionine + Thioredoxin disulfide + H2O <=> L-Methionine S-oxide + Thioredoxin (R02025, EC 1.8.4.14). Catalysed by L-methionine (R)-S-oxide reductase: IFM12276_60830.
* Cob(I)yrinate a,c diamide <=> Adenosyl cobyrinate a,c diamide. Cob(I)yrinate a,c diamide + ATP <=> Adenosyl cobyrinate a,c diamide + Triphosphate (R05220, EC 2.5.1.17). Catalysed by cob(I)alamin adenosyltransferase: IFM12276_51730; cob(I)alamin adenosyltransferase: cobO.
* 1-(5'-Phosphoribosyl)-5-amino-4-imidazolecarboxamide <=> 5-Amino-4-imidazolecarboxyamide. 1-(5'-Phosphoribosyl)-5-amino-4-imidazolecarboxamide + Diphosphate <=> 5-Amino-4-imidazolecarboxyamide + 5-Phospho-alpha-D-ribose 1-diphosphate (R04378, EC 2.4.2.7). Catalysed by adenine phosphoribosyltransferase: apt.
* Inosine <=> Hypoxanthine. Inosine + H2O <=> Hypoxanthine + D-Ribose (R01770, EC 3.2.2.1). Catalysed by purine nucleosidase: IFM12276_36550.
* Hypoxanthine <=> Adenine. Adenine + H2O <=> Hypoxanthine + Ammonia (R01244, EC 3.5.4.2). Catalysed by adenine deaminase: IFM12276_64350.
* Hypoxanthine <=> Deoxyinosine. Deoxyinosine + Orthophosphate <=> Hypoxanthine + 2-Deoxy-D-ribose 1-phosphate (R02748, EC 2.4.2.1). Catalysed by purine-nucleoside phosphorylase: IFM12276_53340.
* IMP <=> Hypoxanthine. IMP + Diphosphate <=> Hypoxanthine + 5-Phospho-alpha-D-ribose 1-diphosphate (R01132, EC 2.4.2.8). Catalysed by hypoxanthine phosphoribosyltransferase: hpt.
* IMP <=> GMP. IMP + Ammonia + NADP+ <=> GMP + NADPH + H+ (R01134, EC 1.7.1.7). Catalysed by GMP reductase: IFM12276_36940.
* Dimethylallyl diphosphate <=> tRNA containing 6-isopentenyladenosine. Dimethylallyl diphosphate + tRNA adenine <=> Diphosphate + tRNA containing 6-isopentenyladenosine (R01122, EC 2.5.1.75). Catalysed by tRNA dimethylallyltransferase: miaA (IFM12276_17250).
* 3-Methyl-2-oxobutanoic acid <=> L-Valine. L-Valine + Pyruvate <=> 3-Methyl-2-oxobutanoic acid + L-Alanine (R01215, EC 2.6.1.66). Catalysed by alanine-synthesizing transaminase: IFM12276_60660.
* 3-Methyl-2-oxobutanoic acid <=> [Dihydrolipoyllysine-residue (2-methylpropanoyl)transferase] S-(2-methylpropanoyl)dihydrolipoyllysine. 3-Methyl-2-oxobutanoic acid + Enzyme N6-(lipoyl)lysine <=> [Dihydrolipoyllysine-residue (2-methylpropanoyl)transferase] S-(2-methylpropanoyl)dihydrolipoyllysine + CO2 (R01701, EC 1.2.4.4). Catalysed by 2-oxoisovalerate dehydrogenase E1 component subunit alpha: IFM12276_52300; 2-oxoisovalerate dehydrogenase E1 component subunit beta: IFM12276_52310; 2-oxoisovalerate dehydrogenase E1 component: IFM12276_20660.
* 2-Oxobutanoate <=> 2-(alpha-Hydroxypropyl)thiamine diphosphate. 2-Oxobutanoate + Thiamin diphosphate <=> 2-(alpha-Hydroxypropyl)thiamine diphosphate + CO2 (R10996, EC 1.2.4.4). Catalysed by 2-oxoisovalerate dehydrogenase E1 component subunit alpha: IFM12276_52300; 2-oxoisovalerate dehydrogenase E1 component subunit beta: IFM12276_52310; 2-oxoisovalerate dehydrogenase E1 component: IFM12276_20660.
* 2-(alpha-Hydroxypropyl)thiamine diphosphate <=> Enzyme N6-(S-propyldihydrolipoyl)lysine. 2-(alpha-Hydroxypropyl)thiamine diphosphate + Enzyme N6-(lipoyl)lysine <=> Enzyme N6-(S-propyldihydrolipoyl)lysine + Thiamin diphosphate (R10997, EC 1.2.4.4). Catalysed by 2-oxoisovalerate dehydrogenase E1 component subunit alpha: IFM12276_52300; 2-oxoisovalerate dehydrogenase E1 component subunit beta: IFM12276_52310; 2-oxoisovalerate dehydrogenase E1 component: IFM12276_20660.
* (S)-3-Methyl-2-oxopentanoic acid <=> [Dihydrolipoyllysine-residue (2-methylpropanoyl)transferase] S-(2-methylbutanoyl)dihydrolipoyllysine. (S)-3-Methyl-2-oxopentanoic acid + Enzyme N6-(lipoyl)lysine <=> [Dihydrolipoyllysine-residue (2-methylpropanoyl)transferase] S-(2-methylbutanoyl)dihydrolipoyllysine + CO2 (R04225, EC 1.2.4.4). Catalysed by 2-oxoisovalerate dehydrogenase E1 component subunit alpha: IFM12276_52300; 2-oxoisovalerate dehydrogenase E1 component subunit beta: IFM12276_52310; 2-oxoisovalerate dehydrogenase E1 component: IFM12276_20660.
* (S)-2-Methylbutanoyl-CoA <=> [Dihydrolipoyllysine-residue (2-methylpropanoyl)transferase] S-(2-methylbutanoyl)dihydrolipoyllysine. (S)-2-Methylbutanoyl-CoA + Enzyme N6-(dihydrolipoyl)lysine <=> CoA + [Dihydrolipoyllysine-residue (2-methylpropanoyl)transferase] S-(2-methylbutanoyl)dihydrolipoyllysine (R03174, EC 2.3.1.168). Catalysed by 2-oxoisovalerate dehydrogenase E2 component (dihydrolipoyl transacylase): IFM12276_52320.
* D-Fructose 1-phosphate <=> Glycerone phosphate. D-Fructose 1-phosphate <=> Glycerone phosphate + D-Glyceraldehyde (R02568, EC 4.1.2.13). Catalysed by fructose-bisphosphate aldolase, class II: fbaA_1, fbaA_2.
* D-Fructose 1-phosphate <=> D-Fructose 1,6-bisphosphate. ATP + D-Fructose 1-phosphate <=> ADP + D-Fructose 1,6-bisphosphate (R13203, EC 2.7.1.56). Catalysed by 1-phosphofructokinase: IFM12276_23410.
* D-Fructose <=> D-Fructose 1-phosphate. Protein N(pi)-phospho-L-histidine + D-Fructose <=> Protein histidine + D-Fructose 1-phosphate (R03232, EC 2.7.1.202). Catalysed by fructose PTS system EIIBC or EIIC component: IFM12276_23400.
* beta-D-Glucose <=> beta-D-Glucose 6-phosphate. ATP + beta-D-Glucose <=> ADP + beta-D-Glucose 6-phosphate (R01600, EC 2.7.1.2). Catalysed by glucokinase: glk_1, IFM12276_49460, IFM12276_57690, glk_2.
* beta-D-Glucose <=> beta-D-Glucose 6-phosphate. Polyphosphate + beta-D-Glucose <=> Polyphosphate + beta-D-Glucose 6-phosphate (R02187, EC 2.7.1.63). Catalysed by polyphosphate glucokinase: IFM12276_18070.
* CTP <=> CMP. CTP + H2O <=> CMP + Diphosphate (R00515, EC 3.6.1.9, 3.6.1.-). Catalysed by nucleoside triphosphate diphosphatase: IFM12276_06430; nucleoside triphosphate pyrophosphatase: IFM12276_52760.
* CMP <=> Cytidine. CMP + H2O <=> Cytidine + Orthophosphate (R00511, EC 3.1.3.5). Catalysed by 5'-nucleotidase: IFM12276_37340; 5'-nucleotidase: nagD.
* Cytidine <=> Uridine. Cytidine + H2O <=> Uridine + Ammonia (R01878, EC 3.5.4.5). Catalysed by cytidine deaminase: IFM12276_53450.
* Uracil <=> Cytosine. Cytosine + H2O <=> Uracil + Ammonia (R00974, EC 3.5.4.1). Catalysed by cytosine/creatinine deaminase: IFM12276_16090.
* CDP <=> CMP. ATP + CMP <=> ADP + CDP (R00512, EC 2.7.4.25). Catalysed by CMP/dCMP kinase: cmk (IFM12276_41950).
* dCTP <=> dUTP. dCTP + H2O <=> dUTP + Ammonia (R02325, EC 3.5.4.13). Catalysed by dCTP deaminase: dcd (IFM12276_60690).
* dUDP <=> dUMP. ATP + dUMP <=> ADP + dUDP (R02098, EC 2.7.4.9). Catalysed by dTMP kinase: tmk, IFM12276_47560.
* D-Proline <=> 1-Pyrroline-2-carboxylate. D-Proline + Oxygen <=> 1-Pyrroline-2-carboxylate + Hydrogen peroxide (R02894, EC 1.4.3.3). Catalysed by D-amino-acid oxidase: aao.
* L-Serine <=> L-Cysteine. L-Serine + Hydrogen sulfide <=> L-Cysteine + H2O (R00891, EC 4.2.1.22). Catalysed by cystathionine beta-synthase: IFM12276_06520, IFM12276_06820.
* L-Serine <=> 5,10-Methylenetetrahydromethanopterin. L-Serine + 5,6,7,8-Tetrahydromethanopterin <=> 5,10-Methylenetetrahydromethanopterin + Glycine + H2O (R09099, EC 2.1.2.1). Catalysed by glycine hydroxymethyltransferase: glyA.
* Chitobiose <=> N-Acetyl-D-glucosamine. Chitobiose + H2O <=> 2 N-Acetyl-D-glucosamine (R00022, EC 3.2.1.52). Catalysed by beta-N-acetylhexosaminidase: IFM12276_61120.
* Uroporphyrinogen I <=> Coproporphyrinogen I. Uroporphyrinogen I <=> Coproporphyrinogen I + 4 CO2 (R04972, EC 4.1.1.37). Catalysed by uroporphyrinogen decarboxylase: hemE.
* Protoporphyrin <=> Magnesium protoporphyrin. ATP + Protoporphyrin + Magnesium cation + H2O <=> ADP + Orthophosphate + Magnesium protoporphyrin + 2 H+ (R03877, EC 6.6.1.1). Catalysed by magnesium chelatase subunit D: IFM12276_16010; magnesium chelatase subunit I: chlI (IFM12276_07580).
* Heme <=> Heme O. Heme + H2O + trans,trans-Farnesyl diphosphate <=> Heme O + Diphosphate (R07411, EC 2.5.1.141). Catalysed by heme o synthase: ctaB (IFM12276_20720).
* Heme O <=> Heme A. Heme O + H2O + 2 Acceptor <=> Heme A + 2 Reduced acceptor (R07412, EC 1.17.99.9). Catalysed by heme a synthase: IFM12276_20860.
* Heme <=> Biliverdin. Heme + 6 Reduced ferredoxin + 3 Oxygen + 6 H+ <=> Biliverdin + Fe2+ + CO + 6 Oxidized ferredoxin + 3 H2O (R11579, EC 1.14.15.20). Catalysed by heme oxygenase (biliverdin-producing, ferredoxin): IFM12276_37330.
* Hydroxyproline <=> L-1-Pyrroline-3-hydroxy-5-carboxylate. Hydroxyproline + NAD+ <=> L-1-Pyrroline-3-hydroxy-5-carboxylate + NADH + H+ (R03291, EC 1.5.1.2). Catalysed by pyrroline-5-carboxylate reductase: proC.
* Hydroxyproline <=> L-1-Pyrroline-3-hydroxy-5-carboxylate. Hydroxyproline + NADP+ <=> L-1-Pyrroline-3-hydroxy-5-carboxylate + NADPH + H+ (R03293, EC 1.5.1.2). Catalysed by pyrroline-5-carboxylate reductase: proC.
* alpha-D-Ribose 1-phosphate <=> D-Ribose 5-phosphate (R01057, EC 5.4.2.2). Catalysed by phosphoglucomutase: pgm.
* UMP <=> UTP. UTP + H2O <=> UMP + Diphosphate (R00662, EC 3.6.1.9, 3.6.1.-). Catalysed by nucleoside triphosphate diphosphatase: IFM12276_06430; nucleoside triphosphate pyrophosphatase: IFM12276_52760.
* UMP <=> Uridine. UMP + H2O <=> Uridine + Orthophosphate (R00963, EC 3.1.3.5). Catalysed by 5'-nucleotidase: IFM12276_37340; 5'-nucleotidase: nagD.
* UMP <=> Uracil. UMP + Diphosphate <=> Uracil + 5-Phospho-alpha-D-ribose 1-diphosphate (R00966, EC 2.4.2.9). Catalysed by uracil phosphoribosyltransferase: upp (IFM12276_53360); pyrimidine operon attenuation protein / uracil phosphoribosyltransferase: pyrR (IFM12276_19670).
* Riboflavin <=> FMN. FMN + H2O <=> Riboflavin + Orthophosphate (R00548, EC 3.1.3.2). Catalysed by tartrate-resistant acid phosphatase type 5: IFM12276_11620.
* Thiamin diphosphate <=> Thiamin monophosphate. Thiamin diphosphate + H2O <=> Thiamin monophosphate + Orthophosphate (R00615, EC 3.6.1.-). Catalysed by ribosome biogenesis GTPase / thiamine phosphate phosphatase: rsgA.
* Thiamin diphosphate <=> Thiamin triphosphate. Thiamin diphosphate + ADP <=> Thiamin triphosphate + AMP (R11319, EC 2.7.4.3). Catalysed by adenylate kinase: adk.
* Inositol 1-phosphate <=> myo-Inositol. Inositol 1-phosphate + H2O <=> myo-Inositol + Orthophosphate (R01185, EC 3.1.3.25). Catalysed by myo-inositol-1(or 4)-monophosphatase: suhB, impA.
* myo-Inositol <=> 2,4,6/3,5-Pentahydroxycyclohexanone. myo-Inositol + NAD+ <=> 2,4,6/3,5-Pentahydroxycyclohexanone + NADH + H+ (R01183, EC 1.1.1.18). Catalysed by myo-inositol 2-dehydrogenase / D-chiro-inositol 1-dehydrogenase: iolG (IFM12276_14100).
* 2,4,6/3,5-Pentahydroxycyclohexanone <=> 3D-3,5/4-Trihydroxycyclohexane-1,2-dione. 2,4,6/3,5-Pentahydroxycyclohexanone <=> 3D-3,5/4-Trihydroxycyclohexane-1,2-dione + H2O (R02782, EC 4.2.1.44). Catalysed by inosose dehydratase: iolE (IFM12276_14120).
* 3D-3,5/4-Trihydroxycyclohexane-1,2-dione <=> 5-Deoxy-D-glucuronate. 3D-3,5/4-Trihydroxycyclohexane-1,2-dione + H2O <=> 5-Deoxy-D-glucuronate (R08603, EC 3.7.1.22). Catalysed by 3D-(3,5/4)-trihydroxycyclohexane-1,2-dione acylhydrolase (decyclizing): iolD (IFM12276_14190).
* 5-Deoxy-D-glucuronate <=> 2-Deoxy-5-keto-D-gluconic acid (R08503, EC 5.3.1.30). Catalysed by 5-deoxy-glucuronate isomerase: iolB (IFM12276_14180).
* 1-Phosphatidyl-D-myo-inositol <=> Phosphatidyl-myo-inositol monomannoside. GDP-D-mannose + 1-Phosphatidyl-D-myo-inositol <=> GDP + Phosphatidyl-myo-inositol monomannoside (R12038, EC 2.4.1.345). Catalysed by phosphatidyl-myo-inositol alpha-mannosyltransferase: pimA (IFM12276_18630).
* Triacylated phosphatidyl-myo-inositol monomannoside <=> Triacylated phosphatidyl-myo-inositol dimannoside. GDP-D-mannose + Triacylated phosphatidyl-myo-inositol monomannoside <=> GDP + Triacylated phosphatidyl-myo-inositol dimannoside (R12041, EC 2.4.1.346). Catalysed by phosphatidyl-myo-inositol dimannoside synthase: IFM12276_44930.
* Triacylated phosphatidyl-myo-inositol dimannoside <=> Triacylated phosphatidyl-myo-inositol trimannoside. GDP-D-mannose + Triacylated phosphatidyl-myo-inositol dimannoside <=> GDP + Triacylated phosphatidyl-myo-inositol trimannoside (R11994, EC 2.4.1.-). Catalysed by alpha-1,6-mannosyltransferase: IFM12276_06010, IFM12276_45660.
* Phosphatidyl-myo-inositol monomannoside <=> Phosphatidyl-myo-inositol dimannoside. GDP-D-mannose + Phosphatidyl-myo-inositol monomannoside <=> GDP + Phosphatidyl-myo-inositol dimannoside (R12040, EC 2.4.1.346). Catalysed by phosphatidyl-myo-inositol dimannoside synthase: IFM12276_44930.
* Menaquinone <=> Menaquinol. Menaquinone + H+ + NADH <=> Menaquinol + NAD+ (R02964, EC 1.6.5.2). Catalysed by NAD(P)H dehydrogenase (quinone): IFM12276_37000; NAD(P)H dehydrogenase (quinone): IFM12276_20910, IFM12276_58800.
* 4-Hydroxybenzaldehyde <=> 4-Cresol. 4-Cresol + 4 Oxidized azurin + H2O <=> 4-Hydroxybenzaldehyde + 4 Reduced azurin + 4 H+ (R02675, EC 1.17.9.1). Catalysed by 4-cresol dehydrogenase (hydroxylating) flavoprotein subunit: IFM12276_24670.
* 2-Polyprenyl-6-methoxy-1,4-benzoquinone <=> 2-Polyprenyl-3-methyl-6-methoxy-1,4-benzoquinone. 2-Polyprenyl-6-methoxy-1,4-benzoquinone + S-Adenosyl-L-methionine <=> 2-Polyprenyl-3-methyl-6-methoxy-1,4-benzoquinone + S-Adenosyl-L-homocysteine (R08774). Catalysed by demethylmenaquinone methyltransferase / 2-methoxy-6-polyprenyl-1,4-benzoquinol methylase: menG.
* Links Ubiquinol and Ubiquinone. 2 Ubiquinol + Oxygen + 4 H+ <=> 2 Ubiquinone + 2 H2O + 4 H+ (R11325, EC 7.1.1.7). Catalysed by cytochrome bd ubiquinol oxidase subunit I: IFM12276_03000, IFM12276_29160, ubiquinol; cytochrome bd ubiquinol oxidase subunit II: ubiquinol, IFM12276_03010, IFM12276_29170.
* L-Homocysteine <=> L-Methionine. S-Methyl-L-methionine + L-Homocysteine <=> 2 L-Methionine (R11063, EC 2.1.1.10). Catalysed by homocysteine S-methyltransferase: mmuM (IFM12276_51260).
* meso-2,6-Diaminoheptanedioate <=> UDP-N-acetylmuramoyl-L-alanyl-gamma-D-glutamyl-meso-2,6-diaminopimelate. ATP + UDP-N-acetylmuramoyl-L-alanyl-D-glutamate + meso-2,6-Diaminoheptanedioate <=> ADP + Orthophosphate + UDP-N-acetylmuramoyl-L-alanyl-gamma-D-glutamyl-meso-2,6-diaminopimelate (R02788, EC 6.3.2.13). Catalysed by UDP-N-acetylmuramoyl-L-alanyl-D-glutamate--2,6-diaminopimelate ligase: murE (IFM12276_44480).
* UDP-N-acetylmuramoyl-L-alanyl-gamma-D-glutamyl-meso-2,6-diaminopimelate <=> UDP-N-acetylmuramoyl-L-alanyl-D-glutamyl-6-carboxy-L-lysyl-D-alanyl-D-alanine. ATP + UDP-N-acetylmuramoyl-L-alanyl-gamma-D-glutamyl-meso-2,6-diaminopimelate + D-Alanyl-D-alanine <=> ADP + Orthophosphate + UDP-N-acetylmuramoyl-L-alanyl-D-glutamyl-6-carboxy-L-lysyl-D-alanyl-D-alanine (R04617, EC 6.3.2.10). Catalysed by UDP-N-acetylmuramoyl-tripeptide--D-alanyl-D-alanine ligase: murF (IFM12276_44470).
